AGORA 1.03 Gordonia terrae C-6: Heme synthesis
Organism: Gordonia terrae C-6
10 reactions and 9 genes.

1. glutamate-1-semialdehyde aminotransferase (G1SAT), EC 5.4.3.8
   L-Glutamate 1-semialdehyde <-> 5-Amino-4-oxopentanoate  (cytosol)
   Genes: g.31992.CDS.1009

2. Porphobilinogen Synthase (PPBNGS), EC 4.2.1.24
   2 5-Amino-4-oxopentanoate -> 2 H2O + H+ + Porphobilinogen  (cytosol)
   Genes: g.31992.CDS.1032

3. Hydroxymethylbilane Synthase (HMBS), EC 2.5.1.61, 4.3.1.8
   H2O + 4 Porphobilinogen -> Hydroxymethylbilane + 4 Ammonium  (cytosol)
   Genes: g.31992.CDS.1995

4. Uroporphyrinogen-Iii Synthase (UPP3S), EC 4.2.1.75
   Hydroxymethylbilane -> H2O + Uroporphyrinogen III  (cytosol)
   Genes: g.31992.CDS.1194

5. Uroporphyrinogen Decarboxylase (Uroporphyrinogen Iii) (UPPDC1), EC 4.1.1.37
   4 H+ + Uroporphyrinogen III -> 4 CO2 + Coproporphyrinogen III  (cytosol)
   Genes: g.31992.CDS.996

6. Coproporphyrinogen Oxidase (O2 Required) (CPPPGO), EC 1.3.3.3
   Coproporphyrinogen III + 2 H+ + O2 -> 2 CO2 + 2 H2O + Protoporphyrinogen IX  (cytosol)
   Genes: g.31992.CDS.920

7. protoporphyrin hydrolase (PPPH)
   3 O2 + 2 Protoporphyrinogen IX -> 6 H2O + 2 Protoporphyrin  (cytosol)
   Genes: g.31992.CDS.534

8. Ferrochelatase, Cytosol (FCLTc)
   Fe2+ + Protoporphyrin -> 2 H+ + Protoheme  (cytosol)
   Genes: g.31992.CDS.80

9. Heme O synthase (HEMEOS), EC 2.5.1.-
   Farnesyl diphosphate + H2O + Protoheme -> Heme O + Diphosphate  (cytosol)
   Genes: g.31992.CDS.487

10. uroporphyrinogen decarboxylase (uroporphyrinogen I) (UPPDC2b)
   UroporphyrinogenI + 4 H+ -> 4 CO2 + Coproporphyrinogen I  (cytosol)
   Genes: g.31992.CDS.996